One subsystem of target_model_Cluster23_nrps (kaist-sbml/gem), a genome-scale metabolic model of an organism or community that the file does not name: 31 reactions and 73 genes.

1. acetolactate synthase, EC 2.2.1.6
   H+ + 2 Pyruvate => (S)-2-Acetolactate + CO2  (cytoplasm)
   Genes: (SAP1_RS09630 and SAP1_RS05295 and SAP1_RS36805 and SAP1_RS27630 and SAP1_RS27345 and SAP1_RS10960 and SAP1_RS10705 and SAP1_RS14280 and SAP1_RS14275) or SAP1_RS05295 or SAP1_RS27345 or SAP1_RS14280

2. acetohydroxy acid isomeroreductase
   (S)-2-Acetolactate + NADPH + H+ => NADP+ + (R)-2,3-Dihydroxy-3-methylbutanoate  (cytoplasm)
   Genes: SAP1_RS14270

3. dihydroxy-acid dehydratase (2,3-dihydroxy-3-methylbutanoate), EC 4.2.1.9
   (R)-2,3-Dihydroxy-3-methylbutanoate => 3-Methyl-2-oxobutanoate + H2O  (cytoplasm)
   Genes: SAP1_RS32835 or SAP1_RS24425 or SAP1_RS32835 or SAP1_RS24425

4. 2-isopropylmalate synthase, EC 2.3.3.13
   3-Methyl-2-oxobutanoate + H2O + Acetyl-CoA => H+ + 3-Carboxy-3-hydroxy-4-methylpentanoate + CoA  (cytoplasm)
   Genes: SAP1_RS28985

5. 2-isopropylmalate hydratase, EC 4.2.1.33
   H2O + 2-Isopropylmaleate <=> 3-Carboxy-3-hydroxy-4-methylpentanoate  (cytoplasm)
   Genes: SAP1_RS14025 and SAP1_RS14020

6. 2-oxoisovalerate dehydrogenase (acylating; 3-methyl-2-oxobutanoate), EC 1.2.1.25
   3-Methyl-2-oxobutanoate + NAD+ + CoA => Isobutyryl-CoA + CO2 + NADH  (cytoplasm)
   Genes: (SAP1_RS22705 and SAP1_RS22635 and SAP1_RS22700 and SAP1_RS22630) or (SAP1_RS22710 and SAP1_RS22640 and SAP1_RS22705 and SAP1_RS22635 and SAP1_RS22700 and SAP1_RS22630) or (SAP1_RS03860 and SAP1_RS37835 and SAP1_RS22710 and SAP1_RS22640) or SAP1_RS17345 or SAP1_RS31110 or SAP1_RS03860 or SAP1_RS11350

7. acyl-CoA dehydrogenase (Isobutiryl-CoA)
   Isobutyryl-CoA + FAD => 2-Methylprop-2-enoyl-CoA + FADH2  (cytoplasm)
   Genes: SAP1_RS35640 or SAP1_RS10125 or SAP1_RS20045 or SAP1_RS04105 or SAP1_RS06840 or SAP1_RS13430 or SAP1_RS27290 or SAP1_RS07235 or SAP1_RS12100 or SAP1_RS33720 or SAP1_RS27315 or SAP1_RS34075 or SAP1_RS34005 or SAP1_RS36710 or SAP1_RS25995

8. 3-hydroxyacyl-CoA dehydratase (3-hydroxyisobutyryl-CoA), EC 4.2.1.17
   2-Methylprop-2-enoyl-CoA + H2O => (S)-3-Hydroxyisobutyryl-CoA  (cytoplasm)
   Genes: SAP1_RS08920 or SAP1_RS22615 or SAP1_RS34750 or SAP1_RS11750 or SAP1_RS10095 or SAP1_RS14965

9. valine transaminase, EC 2.6.1.42, 2.6.1.6
   L-Valine + 2-Oxoglutarate <=> 3-Methyl-2-oxobutanoate + L-Glutamate  (cytoplasm)
   Genes: SAP1_RS35060

10. isoleucine transaminase, EC 2.6.1.42
   L-Isoleucine + 2-Oxoglutarate <=> L-Glutamate + (S)-3-Methyl-2-oxopentanoate  (cytoplasm)
   Genes: SAP1_RS35060

11. 2-oxoisovalerate dehydrogenase (acylating; 3-methyl-2-oxopentanoate), EC 1.2.1, 1.2.1.25
   CoA + (S)-3-Methyl-2-oxopentanoate + NAD+ => 2-Methylbutanoyl-CoA + CO2 + NADH  (cytoplasm)
   Genes: (SAP1_RS22705 and SAP1_RS22635 and SAP1_RS22700 and SAP1_RS22630) or (SAP1_RS22710 and SAP1_RS22640 and SAP1_RS22705 and SAP1_RS22635 and SAP1_RS22700 and SAP1_RS22630) or (SAP1_RS03860 and SAP1_RS37835 and SAP1_RS22710 and SAP1_RS22640) or SAP1_RS17345 or SAP1_RS31110 or SAP1_RS03860 or SAP1_RS11350

12. acyl-CoA dehydrogenase (2-Methyl-butanoyl-CoA), EC 1.3.99.3
   FAD + 2-Methylbutanoyl-CoA => trans-2-Methylbut-2-enoyl-CoA + FADH2  (cytoplasm)
   Genes: SAP1_RS35640 or SAP1_RS10125 or SAP1_RS20045 or SAP1_RS04105 or SAP1_RS06840 or SAP1_RS13430 or SAP1_RS27290 or SAP1_RS07235 or SAP1_RS12100 or SAP1_RS33720 or SAP1_RS27315 or SAP1_RS34075 or SAP1_RS34005 or SAP1_RS36710 or SAP1_RS25995

13. 2-Methylprop-2-enoyl-CoA (2-Methylbut-2-enoyl-CoA), EC 4.2.1.17
   trans-2-Methylbut-2-enoyl-CoA + H2O => (S)-3-Hydroxy-2-methylbutyryl-CoA  (cytoplasm)
   Genes: SAP1_RS08920 or SAP1_RS22615 or SAP1_RS34750 or SAP1_RS11750 or SAP1_RS10095 or SAP1_RS14965

14. 3-hydroxyacyl-CoA dehydrogenase (2-Methylacetoacetyl-CoA), EC 1.1.1.178, 1.1.1.35
   (S)-3-Hydroxy-2-methylbutyryl-CoA + NAD+ <=> H+ + 2-Methyl-3-acetoacetyl-CoA + NADH  (cytoplasm)
   Genes: SAP1_RS08920 or SAP1_RS22615 or SAP1_RS34750 or SAP1_RS11750 or SAP1_RS10095 or SAP1_RS14965

15. acetyl-CoA C-acetyltransferase
   CoA + 2-Methyl-3-acetoacetyl-CoA <=> Propanoyl-CoA + Acetyl-CoA  (cytoplasm)
   Genes: SAP1_RS08925 or SAP1_RS30200 or SAP1_RS18210 or SAP1_RS11745 or SAP1_RS36190 or SAP1_RS08535 or SAP1_RS14895 or SAP1_RS07410 or SAP1_RS31995 or SAP1_RS30200 or SAP1_RS36190 or SAP1_RS08535 or SAP1_RS14895 or SAP1_RS07410 or SAP1_RS31995

16. leucine transaminase, EC 2.6.1.42, 2.6.1.6, 2.6.1.67
   L-Leucine + 2-Oxoglutarate <=> 4-Methyl-2-oxopentanoate + L-Glutamate  (cytoplasm)
   Genes: SAP1_RS35060

17. 2-oxoisovalerate dehydrogenase (acylating; 4-methyl-2-oxopentaoate)
   NAD+ + 4-Methyl-2-oxopentanoate + CoA => CO2 + Isovaleryl-CoA + NADH  (cytoplasm)
   Genes: (SAP1_RS22705 and SAP1_RS22635 and SAP1_RS22700 and SAP1_RS22630) or (SAP1_RS22710 and SAP1_RS22640 and SAP1_RS22705 and SAP1_RS22635 and SAP1_RS22700 and SAP1_RS22630) or (SAP1_RS03860 and SAP1_RS37835 and SAP1_RS22710 and SAP1_RS22640) or SAP1_RS17345 or SAP1_RS31110 or SAP1_RS03860 or SAP1_RS11350

18. acyl-CoA dehydrogenase (Isovaleryl-CoA)
   FAD + Isovaleryl-CoA => 3-Methylbut-2-enoyl-CoA + FADH2  (cytoplasm)
   Genes: SAP1_RS35640 or SAP1_RS10125 or SAP1_RS20045 or SAP1_RS04105 or SAP1_RS06840 or SAP1_RS13430 or SAP1_RS27290 or SAP1_RS07235 or SAP1_RS12100 or SAP1_RS33720 or SAP1_RS27315 or SAP1_RS34075 or SAP1_RS34005 or SAP1_RS36710 or SAP1_RS25995

19. methylcrotonoyl-CoA carboxylase, EC 6.4.1.4
   3-Methylbut-2-enoyl-CoA + ATP + Bicarbonate => H+ + ADP + Phosphate + 3-Methylglutaconyl-CoA  (cytoplasm)
   Genes: SAP1_RS20055 and SAP1_RS14135 and SAP1_RS17305 and SAP1_RS12080 and SAP1_RS27305 and SAP1_RS20050 and SAP1_RS34505 and SAP1_RS17330 and SAP1_RS27300

20. 3-hydroxyisobutyrate dehydrogenase
   NAD+ + 3-Hydroxy-2-methylpropanoate <=> NADH + H+ + (S)-Methylmalonate semialdehyde  (cytoplasm)
   Genes: SAP1_RS08210

21. hydroxymethylglutaryl-CoA lyase, EC 4.1.3.4
   Hydroxymethylglutaryl-CoA => Acetoacetate + Acetyl-CoA  (cytoplasm)
   Genes: SAP1_RS27295

22. 3-oxoacid CoA-transferase (Succinyl-CoA: acetoacetate), EC 2.8.3.5
   Succinyl-CoA + Acetoacetate => Acetoacetyl-CoA + Succinate  (cytoplasm)
   Genes: SAP1_RS09025 and SAP1_RS09020

23. isoleucine dehydrogenase (NAD, irreversible)
   L-Isoleucine + H2O + NAD+ => Ammonium + H+ + (S)-3-Methyl-2-oxopentanoate + NADH  (cytoplasm)
   Genes: SAP1_RS21420

24. 3-isopropylmalate dehydrogenase, EC 1.1.1.85
   3-Carboxy-2-hydroxy-4-methylpentanoate + NAD+ => 3-Carboxy-4-methyl-2-oxopentanoate + H+ + NADH  (cytoplasm)
   Genes: SAP1_RS14210

25. 2-Oxo-4-methyl-3-carboxypentanoate decarboxylation, EC 1.1.1.85
   3-Carboxy-4-methyl-2-oxopentanoate + H+ => CO2 + 4-Methyl-2-oxopentanoate  (cytoplasm)
   Genes: none (spontaneous)

26. 3-isopropylmalate dehydratase, EC 4.2.1.33
   3-Carboxy-2-hydroxy-4-methylpentanoate <=> 2-Isopropylmaleate + H2O  (cytoplasm)
   Genes: SAP1_RS14025 and SAP1_RS14020

27. L-threonine deaminase, EC 4.3.1.19
   L-Threonine => 2-Oxobutanoate + Ammonium  (cytoplasm)
   Genes: SAP1_RS17150

28. 2-aceto-2-hydroxybutanoate synthase, EC 2.2.1.6
   2-Oxobutanoate + H+ + Pyruvate => CO2 + (S)-2-Aceto-2-hydroxybutanoate  (cytoplasm)
   Genes: (SAP1_RS09630 and SAP1_RS05295 and SAP1_RS36805 and SAP1_RS27630 and SAP1_RS27345 and SAP1_RS10960 and SAP1_RS10705 and SAP1_RS14280 and SAP1_RS14275) or SAP1_RS05295 or SAP1_RS27345 or SAP1_RS14280

29. ketol-acid reductoisomerase (2-Aceto-2-hydroxybutanoate)
   NADPH + H+ + (S)-2-Aceto-2-hydroxybutanoate => (R)-2,3-Dihydroxy-3-methylpentanoate + NADP+  (cytoplasm)
   Genes: SAP1_RS14270

30. Dihydroxy-acid dehydratase (2,3-dihydroxy-3-methylpentanoate), EC 4.2.1.9
   (R)-2,3-Dihydroxy-3-methylpentanoate => (S)-3-Methyl-2-oxopentanoate + H2O  (cytoplasm)
   Genes: SAP1_RS32835 or SAP1_RS24425 or SAP1_RS32835 or SAP1_RS24425

31. valine dehydrogenase (NAD, irreversible)
   H2O + L-Valine + NAD+ => Ammonium + H+ + 3-Methyl-2-oxobutanoate + NADH  (cytoplasm)
   Genes: SAP1_RS21420

Genes: SAP1_RS08925, SAP1_RS30200, SAP1_RS18210, SAP1_RS11745, SAP1_RS36190, SAP1_RS08535, SAP1_RS14895, SAP1_RS07410, SAP1_RS31995, SAP1_RS09630, SAP1_RS05295, SAP1_RS36805, SAP1_RS27630, SAP1_RS27345, SAP1_RS10960, SAP1_RS10705, SAP1_RS14280, SAP1_RS14275, SAP1_RS35640, SAP1_RS10125, SAP1_RS20045, SAP1_RS04105, SAP1_RS06840, SAP1_RS13430, SAP1_RS27290, SAP1_RS07235, SAP1_RS12100, SAP1_RS33720, SAP1_RS27315, SAP1_RS34075, SAP1_RS34005, SAP1_RS36710, SAP1_RS25995, SAP1_RS32835, SAP1_RS24425, SAP1_RS08920, SAP1_RS22615, SAP1_RS34750, SAP1_RS11750, SAP1_RS10095, SAP1_RS14965, SAP1_RS08210, SAP1_RS27295, SAP1_RS21420, SAP1_RS35060, SAP1_RS14210, SAP1_RS14025, SAP1_RS14020, SAP1_RS28985, SAP1_RS14270, SAP1_RS20055, SAP1_RS14135, SAP1_RS17305, SAP1_RS12080, SAP1_RS27305, SAP1_RS20050, SAP1_RS34505, SAP1_RS17330, SAP1_RS27300, SAP1_RS09025, SAP1_RS09020, SAP1_RS22705, SAP1_RS22635, SAP1_RS22700, SAP1_RS22630, SAP1_RS22710, SAP1_RS22640, SAP1_RS03860, SAP1_RS37835, SAP1_RS17345, SAP1_RS31110, SAP1_RS11350, SAP1_RS17150

Subsystem: Valine, Leucine, and Isoleucine Metabolism